# Amino sugar and nucleotide sugar metabolism - Mycoplasma sp. SG1
KEGG pathway myp00520
Organism: Mycoplasma sp. SG1 (Prokaryotes > Bacteria > Mycoplasmatota > Mycoplasma)
Projected from a reference pathway through KEGG orthologs, so not all of it need apply to this organism.
Only part of this genome's gene assignments is listed here.
Class: Metabolism > Glycan biosynthesis and metabolism

## Reactions
  alpha-D-Glucose => alpha-D-Glucose 6-phosphate. ATP + alpha-D-Glucose <=> ADP + alpha-D-Glucose 6-phosphate (R01786, EC 2.7.1.2). Catalysed by glucokinase: JRW51_02670.
  N-Acetyl-D-glucosamine 6-phosphate => D-Glucosamine 6-phosphate. N-Acetyl-D-glucosamine 6-phosphate + H2O <=> D-Glucosamine 6-phosphate + Acetate (R02059, EC 3.5.1.25). Catalysed by N-acetylglucosamine-6-phosphate deacetylase: nagA (JRW51_00150).
  N-Acetyl-D-glucosamine => N-Acetyl-D-glucosamine 6-phosphate. Protein N(pi)-phospho-L-histidine + N-Acetyl-D-glucosamine <=> Protein histidine + N-Acetyl-D-glucosamine 6-phosphate (R05199, EC 2.7.1.193). Catalysed by sugar PTS system EIIA component: JRW51_01550.
  N-Acetylmuramate => N-Acetylmuramic acid 6-phosphate. N-Acetylmuramate + Protein N(pi)-phospho-L-histidine <=> N-Acetylmuramic acid 6-phosphate + Protein histidine (R08559, EC 2.7.1.192). Catalysed by sugar PTS system EIIA component: JRW51_01550.
  D-Glucose => alpha-D-Glucose 6-phosphate. Protein N(pi)-phospho-L-histidine + D-Glucose <=> Protein histidine + alpha-D-Glucose 6-phosphate (R02738, EC 2.7.1.199). Catalysed by sugar PTS system EIIA component: JRW51_01550; glucose PTS system EIICBA or EIICB component: JRW51_02580, JRW51_02665.
